AGORA2 Streptococcus agalactiae GB00904: Alanine and aspartate metabolism
Organism: Streptococcus agalactiae GB00904
8 reactions and 8 genes.

1. Alanine Racemase (ALAR), EC 5.1.1.1
   L-alanine ⇌ D-alanine  (cytosol)
   Genes: 1154945.3.874.peg

2. D-alanine--D-alanine ligase (EC 6.3.2.4) (ALAALA)
   2 D-alanine + ATP → ADP + D-Alanyl-D-alanine + H+ + phosphate  (cytosol)

3. N-Acetyl-L-Aspartate Amidohydrolase (NACASPAH), EC 3.5.1.15
   N-acetyl-L-aspartate(2-) + H2O → Acetate + L-aspartate  (cytosol)
   Genes: SAG0354_RS117780

4. argininosuccinate synthase, reversible (ARGSSr), EC 6.3.4.5
   L-aspartate + ATP + L-citrulline ⇌ AMP + N(omega)-(L-Arginino)succinate + H+ + Diphosphate  (cytosol)
   Genes: 1154945.3.1494_23.peg

5. Argininosuccinate Lyase (ARGSL), EC 4.3.2.1
   N(omega)-(L-Arginino)succinate ⇌ L-arginine + Fumarate  (cytosol)
   Genes: 1154945.3.1363_25.peg or 1154945.3.1493_26.peg

6. asparagine synthetase (ASNS2), EC 6.3.1.1
   L-aspartate + ATP + Ammonium → AMP + L-asparagine + H+ + Diphosphate  (cytosol)
   Genes: 1154945.3.506.peg

7. L-Asparagine Amidohydrolase / Cyanoamino Acid Metabolism / Nitrogen Metabolism Ec:3.5.1.1 Ec:3.5.1.38 (r0127)
   L-asparagine + H2O → L-aspartate + Ammonium  (cytosol)
   Genes: 1154945.3.869_15.peg

8. Aspartate Transaminase (ASPTA), EC 2.6.1.1
   2-Oxoglutarate + L-aspartate ⇌ L-glutamate + Oxaloacetate  (cytosol)
   Genes: 1154945.3.580.peg

Genes: 1154945.3.874.peg, 1154945.3.1363_25.peg, 1154945.3.1493_26.peg, 1154945.3.1494_23.peg, 1154945.3.506.peg, 1154945.3.580.peg, SAG0354_RS117780, 1154945.3.869_15.peg